Thiamine metabolism in Pseudomonas aeruginosa
Subsystem of Pseudomonas_aeruginosa_W36662_SEED_model (liaochen1988/Source_code_for_Pseudomonas_Metabolomics_Paper), a genome-scale metabolic model of Pseudomonas aeruginosa. It holds 6 reactions and 5 genes.
The model file names no subsystems; reactions are grouped by the subsystem or pathway that their identifiers have in BiGG, VMH, KEGG or MetaCyc, so a group may be only a fragment of its pathway.

- ATP + Toxopyrimidine ⇌ ADP + H+ + 4-Amino-5-phosphomethyl-2-methylpyrimidine in the cytosol_0. ATP:4-amino-5-hydroxymethyl-2-methylpyrimidine 5-phosphotransferase (EC 2.7.1.49), encoded by fig|287.6637.peg.1142.
- ATP + H+ + 4-Amino-5-phosphomethyl-2-methylpyrimidine ⇌ ADP + 4-Amino-2-methyl-5-diphosphomethylpyrimidine in the cytosol_0. ATP:4-amino-2-methyl-5-phosphomethylpyrimidine phosphotransferase (EC 2.7.4.7), encoded by fig|287.6637.peg.1142.
- 4-Methyl-5--2-phosphoethyl-thiazole + 4-Amino-2-methyl-5-diphosphomethylpyrimidine ⇌ PPi + Thiamine phosphate in the cytosol_0. 2 methyl 4 amino 5 hydroxymethylpyrimidine diphosphate 4 methyl 5 2 phosphoethyl thiazole 2 methyl 4 aminopyridine 5 methenyltransferase (EC 2.5.1.3), encoded by fig|287.6637.peg.1141.
- ATP + H+ + Thiamine phosphate ⇌ ADP + TPP in the cytosol_0. ATP:thiamin-phosphate phosphotransferase (EC 2.7.4.16), encoded by fig|287.6637.peg.1065.
- Glycine → 3 H+ + Iminoglycine in the cytosol_0. glycine oxidase (EC 1.4.3.19), encoded by fig|287.6637.peg.5295.
- Pyruvate + H+ + Glyceraldehyde3-phosphate → CO2 + 1-deoxy-D-xylulose5-phosphate in the cytosol_0. 1-Deoxy-D-xylulose-5-phosphate pyruvate-lyase (carboxylating) (EC 2.2.1.7), encoded by fig|287.6637.peg.1072.